Organism: Mus musculus
Category: Metabolic

Summary
A triglyceride (TG, triacylglycerol, TAG, or triacylglyceride) is an ester derived from glycerol and three fatty acids. Triglycerides are the main constituents of body fat in humans and other animals, as well as vegetable fat. They are also present in the blood to enable the bidirectional transference of adipose fat and blood glucose from the liver, and are a major component of human skin oils (Wikipedia). De novo biosynthesis of triglycerides is also known as the phosphatidic acid pathway, and it is mainly associated with the liver and adipose tissue. All membrane-localized enzymes are coloured dark green in the image. First, dihydroxyacetone phosphate (or glycerone phosphate) from glycolysis is used by the cytosolic enzyme glycerol-3-phosphate dehydrogenase [NAD(+)] to synthesize sn-glycerol 3-phosphate. Second, the mitochondrial outer membrane enzyme glycerol-3-phosphate acyltransferase esterifies an acyl-group to the sn-1 position of sn-glycerol 3-phosphate to form 1-acyl-sn-glycerol 3-phosphate (lysophosphatidic acid or LPA). The next three steps are localized to the endoplasmic reticulum membrane. The enzyme 1-acyl-sn-glycerol-3-phosphate acyltransferase converts LPA into phosphatidic acid (1,2-diacyl-sn-glycerol 3-phosphate) by esterifying an acyl-group to the sn-2 position of the glycerol backbone. Next, magnesium-dependent phosphatidate phosphatase catalyzes the conversion of phosphatidic acid into diacylglycerol. Last, the enzyme diacylglycerol O-acyltransferase synthesizes triacylglycerol from diacylglycerol and a fatty acyl-CoA.

Reactions
1. NADH + Dihydroxyacetone phosphate + Hydrogen Ion => NAD + Glycerol 3-phosphate; catalysed by Glycerol-3-phosphate dehydrogenase [NAD(+)], cytoplasmic (Gpd1)
2. Anteisoheneicosanoyl-CoA + Glycerol 3-phosphate => Coenzyme A + LPA(a-21:0/0:0); catalysed by Glycerol-3-phosphate acyltransferase 1, mitochondrial (Gpam)
3. Transport: LPA(a-21:0/0:0) [Mitochondrial Outer Membrane] => LPA(a-21:0/0:0) [Endoplasmic Reticulum Membrane]
4. Palmityl-CoA + LPA(a-21:0/0:0) => Coenzyme A + PA(a-21:0/16:0); catalysed by 1-acyl-sn-glycerol-3-phosphate acyltransferase beta (Agpat2)
5. Water + PA(a-21:0/16:0) => DG(a-21:0/16:0/0:0) + Phosphate; catalysed by Phosphatidate phosphatase LPIN1 (Lpin1)
6. Anteisoheptadecanoyl-CoA + DG(a-21:0/16:0/0:0) => Coenzyme A + TG(a-21:0/16:0/a-17:0); catalysed by Diacylglycerol O-acyltransferase 1 (Dgat1)

Linked pathways
Glycolysis via Dihydroxyacetone phosphate

Proteins
Diacylglycerol O-acyltransferase 1 (Dgat1, Q9Z2A7); Glycerol-3-phosphate acyltransferase 1, mitochondrial (Gpam, Q61586); Phosphatidate phosphatase LPIN1 (Lpin1, Q91ZP3); 1-acyl-sn-glycerol-3-phosphate acyltransferase beta (Agpat2, Q8K3K7); Glycerol-3-phosphate dehydrogenase [NAD(+)], cytoplasmic (Gpd1, P13707)

Metabolites
Anteisoheneicosanoyl-CoA; Anteisoheptadecanoyl-CoA; Coenzyme A; DG(a-21:0/16:0/0:0); Dihydroxyacetone phosphate; Glycerol 3-phosphate; Hydrogen Ion; LPA(a-21:0/0:0); NAD; NADH; PA(a-21:0/16:0); Palmityl-CoA; Phosphate; TG(a-21:0/16:0/a-17:0); Water

Pathway: De Novo Triacylglycerol Biosynthesis TG(a-21:0/16:0/a-17:0) (SMP0103146, PW104186)